One subsystem of 1382925.3 (emmamglass/reconstructor), a genome-scale metabolic model of Helicobacter pylori oki673: 16 reactions and 20 genes.
The model file names no subsystems; reactions are grouped by the subsystem or pathway that their identifiers have in BiGG, VMH, KEGG or MetaCyc, so a group may be only a fragment of its pathway.
Gene identifiers with a prefix, such as lok:Loa_02491, appear to be sequence matches in KEGG and can belong to other species.

1. Acetyl-Coa Synthetase, EC 6.2.1.1
   ATP + CoA + Acetate -> Acetyl-CoA + PPi + AMP + H+  (cytosol)
   Genes: lok:Loa_02491

2. pyruvate synthase, EC 1.2.7.-, 1.2.7.1
   CoA + Pyruvate + 2 Oxidizedferredoxin <-> CO2 + Acetyl-CoA + H+ + 2 Reducedferredoxin  (cytosol)
   Genes: hpyg:HPOKI673_05515 or hpyg:HPOKI673_05505 or hpye:HPOKI154_05525 or hhp:HPSH112_05500 or hpye:HPOKI154_03025 or hca:HPPC18_02840

3. Phosphoglucomutase, EC 5.4.2.2, 5.4.2.5
   Glucose-1-phosphate <-> D-glucose-6-phosphate  (cytosol)
   Genes: stur:STURON_00823 or hpye:HPOKI154_06445

4. Glucose-6-Phosphate Isomerase, EC 5.1.3.15, 5.3.1.9
   D-glucose-6-phosphate <-> beta-D-Glucose 6-phosphate  (cytosol)
   Genes: hpo:HMPREF4655_21357

5. Glucose-6-Phosphate Isomerase, EC 5.3.1.9
   beta-D-Glucose 6-phosphate <-> D-fructose-6-phosphate  (cytosol)
   Genes: hpo:HMPREF4655_21357

6. Glucokinase, EC 2.7.1.1, 2.7.1.2
   ATP + beta-D-Glucose <-> ADP + H+ + beta-D-Glucose 6-phosphate  (cytosol)
   Genes: hps:HPSH_05665

7. 1,6-Diphosphofructose aldolase, EC 4.1.2.13
   1,6-di-O-phosphonato-beta-D-fructofuranose <-> Glycerone-phosphate + Glyceraldehyde3-phosphate  (cytosol)
   Genes: hhp:HPSH112_00860

8. Triosephosphate Isomerase, EC 5.3.1.1
   Glyceraldehyde3-phosphate <-> Glycerone-phosphate  (cytosol)
   Genes: hpye:HPOKI154_01045

9. 3-phosphoglyceraldehyde dehydrogenase, EC 1.2.1.12, 1.2.1.59
   Glyceraldehyde3-phosphate + NAD + Phosphate <-> NADH + H+ + 1,3-Bisphospho-D-glycerate  (cytosol)
   Genes: hpyg:HPOKI673_04665 or hpyg:HPOKI673_06790

10. 3-PGK, EC 2.7.2.3
   ATP + 3-Phosphoglycerate <-> ADP + 1,3-Bisphospho-D-glycerate  (cytosol)
   Genes: hpye:HPOKI154_06810

11. D-fructose 1,6-diphosphatase, EC 3.1.3.11
   H2O + 1,6-di-O-phosphonato-beta-D-fructofuranose <-> Phosphate + 6-O-phosphonato-beta-D-fructofuranose  (cytosol)
   Genes: hpyg:HPOKI673_07755

12. RXN-6182, EC 5.3.1.9
   6-O-phosphonato-alpha-D-glucopyranose <-> 6-O-phosphonato-beta-D-fructofuranose  (cytosol)
   Genes: hpo:HMPREF4655_21357

13. 2-Phospho-D-glycerate 2,3-phosphomutase, EC 5.4.2.1, 5.4.2.11, 5.4.2.12
   3-Phosphoglycerate <-> 2-Phospho-D-glycerate  (cytosol)
   Genes: hpye:HPOKI154_04950

14. 14-3-2-protein, EC 4.2.1.11
   2-Phospho-D-glycerate <-> H2O + Phosphoenolpyruvate  (cytosol)
   Genes: hpyg:HPOKI673_00850

15. ALCOHOL-DEHYDROG-RXN, EC 1.1.1.1, 1.1.1.71
   Ethanol + NAD <-> NADH + H+ + Acetaldehyde  (cytosol)
   Genes: hya:HY04AAS1_1631

16. ATP:alpha-D-glucose 6-phosphotransferase, EC 2.7.1.1, 2.7.1.2
   ATP + ALPHA-D-GLUCOSE <-> ADP + H+ + 6-O-phosphonato-alpha-D-glucopyranose  (cytosol)
   Genes: hps:HPSH_05665

Subsystem: Glycolysis / Gluconeogenesis